One subsystem of SRR9222086.asm1 (Gibbons-Lab/2021_microbiome_course_data), a genome-scale metabolic model of an organism or community that the file does not name: 48 reactions and 30 genes.
The model file names no subsystems; reactions are grouped by the subsystem or pathway that their identifiers have in BiGG, VMH, KEGG or MetaCyc, so a group may be only a fragment of its pathway.

reaction | equation | compartment | EC | gene rule | PMID
3-hydroxyacyl-[acyl-carrier-protein] dehydratase (n-C8:0) | (R)-3-Hydroxyoctanoyl-[acyl-carrier protein] => H2O + Trans-Oct-2-enoyl-[acyl-carrier protein] | cytosol | 2.3.1.-, 2.3.1.85, 2.3.1.86, 4.2.1.58, 4.2.1.59, 4.2.1.61 | k141_74_25 | -
Enoyl-[acyl-carrier-protein] reductase (NADH) (n-C8:0) | H+ + NADH + Trans-Oct-2-enoyl-[acyl-carrier protein] => NAD+ + Octanoyl-ACP (n-C8:0ACP) | cytosol | 2.3.1.- | k141_190_15 or k141_55_9 | -
Fatty-acyl-ACP hydrolase | H2O + Octanoyl-ACP (n-C8:0ACP) => Acyl carrier protein + H+ + Octanoate (n-C8:0) | cytosol | 3.1.2.21 | - | -
Acyl-[acyl-carrier-protein] synthetase  (n-C14:1) | Acyl carrier protein + ATP + Tetradecenoate (n-C14:1) => AMP + Diphosphate + Cis-tetradec-7-enoyl-[acyl-carrier protein] (n-C14:1) | cytosol | 6.2.1.20 | k141_235_5 or k141_47_143 or k141_55_1 | -
Acyl-[acyl-carrier-protein] synthetase  (n-C16:1) | Acyl carrier protein + ATP + Hexadecenoate (n-C16:1) => AMP + Cis-hexadec-9-enoyl-[acyl-carrier protein] (n-C16:1) + Diphosphate | cytosol | - | k141_235_5 or k141_47_143 or k141_55_1 | -
Acyl-[acyl-carrier-protein] synthetase  (n-C12:0) | Acyl carrier protein + ATP + Dodecanoate (n-C12:0) => AMP + Dodecanoyl-ACP (n-C12:0ACP) + Diphosphate | cytosol | 6.2.1. | k141_235_5 or k141_47_143 or k141_55_1 | -
Acyl-[acyl-carrier-protein] synthetase  (n-C8:0) | Acyl carrier protein + ATP + Octanoate (n-C8:0) => AMP + Octanoyl-ACP (n-C8:0ACP) + Diphosphate | cytosol | 6.2.1. | k141_235_5 or k141_47_143 or k141_55_1 | -
Enoyl-[acyl-carrier-protein] reductase (NADPH) (n-C8:0) | H+ + NADPH + Trans-Oct-2-enoyl-[acyl-carrier protein] => NADP+ + Octanoyl-ACP (n-C8:0ACP) | cytosol | 2.3.1.86 | k141_190_15 | -
D-alanine-D-alanine ligase (reversible) | 2 D-Alanine + ATP <=> ADP + D-Alanyl-D-alanine + H+ + Phosphate | cytosol | 6.3.2.4 | k141_6_8 | -
UDP-N-acetylmuramoyl-L-alanyl-D-glutamyl-meso-2,6-diaminopimeloyl-D-alanyl-D-alanine synthetase | D-Alanyl-D-alanine + ATP + UDP-N-acetylmuramoyl-L-alanyl-D-gamma-glutamyl-meso-2,6-diaminopimelate => ADP + H+ + Phosphate + UDP-N-acetylmuramoyl-L-alanyl-D-glutamyl-meso-2,6-diaminopimeloyl-D-alanyl-D-alanine | cytosol | 6.3.2.10 | k141_6_14 | -
Phospho-N-acetylmuramoyl-pentapeptide-transferase (meso-2,6-diaminopimelate) | Undecaprenyl phosphate + UDP-N-acetylmuramoyl-L-alanyl-D-glutamyl-meso-2,6-diaminopimeloyl-D-alanyl-D-alanine => Undecaprenyl-diphospho-N-acetylmuramoyl-L-alanyl-D-glutamyl-meso-2,6-diaminopimeloyl-D-alanyl-D-alanine + UMP | cytosol | 2.7.8.13 | k141_6_13 | -
UDP-N-acetylglucosamine-N-acetylmuramyl-(pentapeptide)pyrophosphoryl-undecaprenol N-acetylglucosamine transferase | UDP-N-acetyl-D-glucosamine + Undecaprenyl-diphospho-N-acetylmuramoyl-L-alanyl-D-glutamyl-meso-2,6-diaminopimeloyl-D-alanyl-D-alanine => H+ + Undecaprenyl-diphospho-N-acetylmuramoyl-(N-acetylglucosamine)-L-ala-D-glu-meso-2,6-diaminopimeloyl-D-ala-D-ala + UDP | cytosol | 2.4.1.227 | k141_6_10 | -
Fatty-acid-CoA ligase (decanoate transport via vectoral Co-A coupling) | ATP [cytosol] + CoA [cytosol] + Decanoate (n-C10:0) [periplasm] + H+ [periplasm] => AMP [cytosol] + Decanoyl-CoA (n-C10:0CoA) [cytosol] + H+ [cytosol] + Diphosphate [cytosol] | several | - | k141_54_6 or k141_55_1 or k141_7_3 | -
Fatty-acid-CoA thioesterase (decanoate) | Decanoyl-CoA (n-C10:0CoA) + H2O => CoA + Decanoate (n-C10:0) + H+ | cytosol | 3.1.2.2 | - | -
Fatty-acid-CoA ligase (dodecanoate transport via vectoral Co-A coupling) | ATP [cytosol] + CoA [cytosol] + Dodecanoate (n-C12:0) [periplasm] + H+ [periplasm] => AMP [cytosol] + Dodecanoyl-CoA (n-C12:0CoA) [cytosol] + H+ [cytosol] + Diphosphate [cytosol] | several | - | k141_54_6 or k141_55_1 or k141_7_3 | -
Fatty-acid-CoA thioesterase (dodecanoate) | Dodecanoyl-CoA (n-C12:0CoA) + H2O => CoA + Dodecanoate (n-C12:0) + H+ | cytosol | 3.1.2.2 | - | -
Fatty-acid-CoA ligase (tetradecanoate transport via vectoral Co-A coupling) | ATP [cytosol] + CoA [cytosol] + H+ [periplasm] + Tetradecanoate (n-C14:0) [periplasm] => AMP [cytosol] + H+ [cytosol] + Diphosphate [cytosol] + Tetradecanoyl-CoA (n-C14:0CoA) [cytosol] | several | - | k141_54_6 or k141_55_1 or k141_7_3 | -
Fatty-acid-CoA thioesterase (tetradecanoate) | H2O + Tetradecanoyl-CoA (n-C14:0CoA) => CoA + H+ + Tetradecanoate (n-C14:0) | cytosol | 3.1.2.2 | - | -
Fatty-acid-CoA ligase (tetradecenoate transport via vectoral Co-A coupling) | ATP [cytosol] + CoA [cytosol] + H+ [periplasm] + Tetradecenoate (n-C14:1) [periplasm] => AMP [cytosol] + H+ [cytosol] + Diphosphate [cytosol] + Tetradecenoyl-CoA (n-C14:1CoA) [cytosol] | several | - | k141_54_6 or k141_55_1 or k141_7_3 | -
Fatty-acid-CoA thioesterase (tetradecenoate) | H2O + Tetradecenoyl-CoA (n-C14:1CoA) => CoA + H+ + Tetradecenoate (n-C14:1) | cytosol | - | - | -
Fatty-acid-CoA ligase (hexadecanoate transport via vectoral Co-A coupling) | ATP [cytosol] + CoA [cytosol] + H+ [periplasm] + Hexadecanoate (n-C16:0) [periplasm] => AMP [cytosol] + H+ [cytosol] + Palmitoyl-CoA (n-C16:0CoA) [cytosol] + Diphosphate [cytosol] | several | - | k141_54_6 or k141_55_1 or k141_7_3 | -
Fatty-acid-CoA thioesterase (hexadecanoate) | H2O + Palmitoyl-CoA (n-C16:0CoA) => CoA + H+ + Hexadecanoate (n-C16:0) | cytosol | 3.1.2.2, 3.1.2.22 | - | -
Fatty-acid-CoA ligase (hexadecenoate transport via vectoral Co-A coupling) | ATP [cytosol] + CoA [cytosol] + H+ [periplasm] + Hexadecenoate (n-C16:1) [periplasm] => AMP [cytosol] + H+ [cytosol] + Hexadecenoyl-CoA (n-C16:1CoA) [cytosol] + Diphosphate [cytosol] | several | - | k141_54_6 or k141_55_1 or k141_7_3 | -
Fatty-acid-CoA thioesterase (hexadecenoate) | H2O + Hexadecenoyl-CoA (n-C16:1CoA) => CoA + H+ + Hexadecenoate (n-C16:1) | cytosol | - | - | -
Fatty-acid-CoA ligase (octadecanoate transport via vectoral Co-A coupling) | ATP [cytosol] + CoA [cytosol] + H+ [periplasm] + Octadecanoate (n-C18:0) [periplasm] => AMP [cytosol] + H+ [cytosol] + Diphosphate [cytosol] + Stearoyl-CoA (n-C18:0CoA) [cytosol] | several | - | k141_54_6 or k141_55_1 or k141_7_3 | -
Fatty-acid-CoA thioesterase (octadecanoate) | H2O + Stearoyl-CoA (n-C18:0CoA) => CoA + H+ + Octadecanoate (n-C18:0) | cytosol | 3.1.2.2 | - | -
Fatty-acid-CoA ligase (octadecenoate transport via vectoral Co-A coupling) | ATP [cytosol] + CoA [cytosol] + H+ [periplasm] + Octadecenoate (n-C18:1) [periplasm] => AMP [cytosol] + H+ [cytosol] + Octadecenoyl-CoA (n-C18:1CoA) [cytosol] + Diphosphate [cytosol] | several | - | k141_54_6 or k141_55_1 or k141_7_3 | -
Fatty-acid-CoA thioesterase (octadecenoate) | H2O + Octadecenoyl-CoA (n-C18:1CoA) => CoA + H+ + Octadecenoate (n-C18:1) | cytosol | - | - | -
Fatty-acid-CoA ligase (hexanoate transport via vectoral Co-A coupling) | ATP [cytosol] + CoA [cytosol] + H+ [periplasm] + Hexanoate (n-C6:0) [periplasm] => AMP [cytosol] + H+ [cytosol] + Hexanoyl-CoA (n-C6:0CoA) [cytosol] + Diphosphate [cytosol] | several | - | k141_54_6 or k141_55_1 or k141_7_3 | -
Fatty-acid-CoA thioesterase (hexanoate) | H2O + Hexanoyl-CoA (n-C6:0CoA) => CoA + H+ + Hexanoate (n-C6:0) | cytosol | - | - | -
Fatty-acid-CoA ligase (octanoate transport via vectoral Co-A coupling) | ATP [cytosol] + CoA [cytosol] + H+ [periplasm] + Octanoate (n-C8:0) [periplasm] => AMP [cytosol] + H+ [cytosol] + Octanoyl-CoA (n-C8:0CoA) [cytosol] + Diphosphate [cytosol] | several | - | k141_54_6 or k141_55_1 or k141_7_3 | -
Fatty-acid-CoA thioesterase (octanoate) | H2O + Octanoyl-CoA (n-C8:0CoA) => CoA + H+ + Octanoate (n-C8:0) | cytosol | - | - | -
Glucosamine-1-phosphate N-acetyltransferase | Acetyl-CoA + D-Glucosamine 1-phosphate => N-Acetyl-D-glucosamine 1-phosphate + CoA + H+ | cytosol | 2.3.1.157, 2.3.1.4 | k141_121_6 or k141_32_25 | -
UDP-N-acetylglucosamine diphosphorylase | N-Acetyl-D-glucosamine 1-phosphate + H+ + UTP => Diphosphate + UDP-N-acetyl-D-glucosamine | cytosol | 2.7.7.23 | k141_121_6 or k141_32_25 | -
UDP-N-acetylglucosamine 1-carboxyvinyltransferase | Phosphoenolpyruvate + UDP-N-acetyl-D-glucosamine => Phosphate + UDP-N-acetyl-3-O-(1-carboxyvinyl)-D-glucosamine | cytosol | 2.5.1.7 | k141_55_53 | -
UDP-N-acetylenolpyruvoylglucosamine reductase | H+ + NADPH + UDP-N-acetyl-3-O-(1-carboxyvinyl)-D-glucosamine => NADP+ + UDP-N-acetylmuramate | cytosol | 1.3.1.98 | k141_119_9 or k141_226_3 | -
UDP-N-acetylmuramoyl-L-alanine synthetase | L-Alanine + ATP + UDP-N-acetylmuramate => ADP + H+ + Phosphate + UDP-N-acetylmuramoyl-L-alanine | cytosol | 6.3.2.8 | k141_198_87 or k141_6_9 | -
UDP-N-acetylmuramoyl-L-alanyl-D-glutamate synthetase | ATP + D-Glutamate + UDP-N-acetylmuramoyl-L-alanine => ADP + H+ + Phosphate + UDP-N-acetylmuramoyl-L-alanyl-D-glutamate | cytosol | 6.3.2.9 | k141_6_12 | -
UDP-N-acetylmuramoyl-L-alanyl-D-glutamyl-meso-2,6-diaminopimelate synthetase | Meso-2,6-Diaminoheptanedioate + ATP + UDP-N-acetylmuramoyl-L-alanyl-D-glutamate => ADP + H+ + Phosphate + UDP-N-acetylmuramoyl-L-alanyl-D-gamma-glutamyl-meso-2,6-diaminopimelate | cytosol | 6.3.2.13 | k141_6_15 | -
UTP-glucose-1-phosphate uridylyltransferase (irreversible) | D-Glucose 1-phosphate + H+ + UTP => Diphosphate + UDPglucose | cytosol | 2.7.7.64, 2.7.7.9 | k141_133_25 or k141_40_115 | -
Glutamine-fructose-6-phosphate transaminase | D-Fructose 6-phosphate + L-Glutamine => D-Glucosamine 6-phosphate + L-Glutamate | cytosol | 2.6.1.16 | k141_32_26 or k141_54_1 | -
Phosphoglucosamine mutase | D-Glucosamine 1-phosphate <=> D-Glucosamine 6-phosphate | cytosol | 5.4.2.10 | k141_40_110 or k141_56_6 | -
Glutamate racemase | D-Glutamate <=> L-Glutamate | cytosol | 5.1.1.3 | k141_190_40 | -
Myo-inositol 1-phosphatase | H2O + 1D-myo-Inositol 1-phosphate => Myo-Inositol + Phosphate | cytosol | 3.1.3.25 | k141_7_7 | -
Undecaprenyl-diphosphatase | H2O + Undecaprenyl diphosphate => H+ + Phosphate + Undecaprenyl phosphate | cytosol | - | k141_55_32 | -
Undecaprenyl-diphosphatase (periplasm) | H2O + Undecaprenyl diphosphate => H+ + Phosphate + Undecaprenyl phosphate | extracellular space | - | k141_55_32 | -
GDP-mannose phyrophosphatase | GDP-D-mannose + H2O => GMP + 2 H+ + D-Mannose 1-phosphate | cytosol | 3.6.1.-, 3.6.1.21 | - | -
Mannose-1-phosphate guanylyltransferase (GDP) | GDP + H+ + D-Mannose 1-phosphate => GDP-D-mannose + Phosphate | cytosol | 2.7.7.22 | k141_121_6 | -

Genes: k141_74_25, k141_235_5, k141_47_143, k141_55_1, k141_6_8, k141_190_15, k141_55_9, k141_54_6, k141_7_3, k141_121_6, k141_32_25, k141_133_25, k141_40_115, k141_32_26, k141_54_1, k141_190_40, k141_7_7, k141_6_13, k141_40_110, k141_56_6, k141_6_15, k141_55_53, k141_6_10, k141_6_12, k141_198_87, k141_6_9, k141_119_9, k141_226_3, k141_55_32, k141_6_14

Subsystem: Cell Envelope Biosynthesis